Pyruvate metabolism II: acetyl-CoA, acetogenesis from pyruvate in Shewanella frigidimarina NCIMB 400
Subsystem of Shewanella_frigidimarina_NCIMB_400_SEED_model (yw595/SEED), a genome-scale metabolic model of Shewanella frigidimarina NCIMB 400. It holds 3 reactions and 6 genes.

reaction | equation | compartment | EC | gene rule | PMID
2-(alpha-Hydroxyethyl)thiamine diphosphate:lipoamide | Lipoamide + 2-Hydroxyethyl-ThPP <=> TPP + S-Acetyldihydrolipoamide | cytosol | 1.2.4.1 | peg.3914 | -
acetyl-CoA:enzyme N6-(dihydrolipoyl)lysine S-acetyltransferase | Acetyl-CoA + Dihydrolipoamide <=> CoA + S-Acetyldihydrolipoamide | cytosol | 2.3.1.12 | (peg.330 and peg.332) or (peg.3913) | -
Acetaldehyde:NAD+ oxidoreductase | H2O + NAD + Acetaldehyde => NADH + Acetate + 2 H+ | cytosol | 1.2.1.5 | (peg.919) or (peg.976) | -